1352.8996 (emmamglass/PATHGENN): Purine metabolism
Organism: Enterococcus faecium
82 reactions and 86 genes.
The model file names no subsystems; reactions are grouped by the subsystem or pathway that their identifiers have in BiGG, VMH, KEGG or MetaCyc, so a group may be only a fragment of its pathway.
Identifiers like ter:Tery_3412 are KEGG genes, often of other species, which seem to stand in for this genome's matching genes.

- ATP => PPi + H+ + cAMP in the cytosol. Adenylate Cyclase, Nucleus (EC 4.6.1.1), encoded by ter:Tery_3412 or bof:FQV39_14950 or lfs:HFV01_24045 or arp:NIES39_E02730 or len:LEP3755_10520 or rhl:LPU83_pLPU83d0820 or aba:Acid345_2395 or lep:Lepto7376_4199.
- H2O + cAMP => AMP + H+ in the cytosol. Adenosine 3',5'-Phosphate 5'-Nucleotidohydrolase, Nucleus (EC 3.1.4.17, 3.1.4.53), encoded by edu:LIU_04325 or efu:HMPREF0351_13003 or ccoh:SAMEA4530647_0482.
- GTP => cGMP + PPi + H+ in the cytosol. Guanylate Cyclase, Nucleus (EC 4.6.1.1, 4.6.1.2), encoded by ter:Tery_3412 or bof:FQV39_14950 or lfs:HFV01_24045 or arp:NIES39_E02730 or len:LEP3755_10520 or rhl:LPU83_pLPU83d0820 or aba:Acid345_2395 or lep:Lepto7376_4199.
- ATP + GTP <=> AMP + Guanosine 5'-triphosphate,3'-diphosphate + 2 H+ in the cytosol. Gtp Diphosphokinase (EC 2.7.6.5), encoded by efc:EFAU004_02477 or efc:EFAU004_02500.
- H2O + Guanosine 5'-triphosphate,3'-diphosphate => Guanosine 3',5'-bis(diphosphate) + Phosphate + H+ in the cytosol. Guanosine-5'-Triphosphate,3'-Diphosphate Pyrophosphatase (EC 3.6.1.11, 3.6.1.40), encoded by tav:G4V39_10830.
- H2O + Guanosine 3',5'-bis(diphosphate) => PPi + GDP in the cytosol. Guanosine-3',5'-bis(diphosphate) 3'-pyrophosphohydrolase (EC 3.1.7.2), encoded by efc:EFAU004_02500.
- XTP + H2O => XMP + PPi + 2 H+ in the cytosol. XTP pyrophosphohydrolase (EC 3.6.1.-, 3.6.1.19, 3.6.1.66), encoded by ntr:B0W44_04475 or hadh:FRZ61_49710 or gct:GC56T3_0826 or htq:FRZ44_51300.
- H2O + XMP => Xanthosine + Phosphate in the cytosol. Xanthosine 5'-Phosphate Phosphohydrolase (EC 3.1.3.5), encoded by bmet:BMMGA3_14325 or pste:PSTEL_07250.
- H2O + Xanthosine <=> D-Ribose + XAN in the cytosol. RXN0-363 (EC 3.2.2.1, 3.2.2.8), encoded by efu:HMPREF0351_12060.
- XAN + PRPP => PPi + H+ + XMP in the cytosol. Xmp:Pyrophosphate Phosphoribosyltransferase (EC 2.4.2.22, 2.4.2.8), encoded by efc:EFAU004_01119 or cdf:CD630_23300 or efc:EFAU004_02600.
- ATP + NH3 + XMP => PPi + AMP + 3 H+ + GMP in the cytosol. Gmp Synthetase (EC 6.3.4.1, 6.3.5.2), encoded by efau:EFAU085_00036 or lsz:JCM16776_0247 or efu:HMPREF0351_12986.
- H2O + GMP <=> Guanosine + Phosphate in the cytosol. 5'-AMP nucleotidase (EC 3.1.3.5), encoded by bmet:BMMGA3_14325 or pste:PSTEL_07250.
- H2O + Guanosine <=> Guanine + beta-D-Ribofuranose in the cytosol. Guanosine ribohydrolase (EC 3.2.2.1), encoded by efu:HMPREF0351_12060.
- Guanine + PRPP => PPi + H+ + GMP in the cytosol. Diphosphate 5-Phospho-Alpha-D-Ribosyltransferase (EC 2.4.2.22, 2.4.2.7, 2.4.2.8), encoded by efc:EFAU004_01119 or syf:Synpcc7942_2454 or cdf:CD630_23300 or efc:EFAU004_01013 or efc:EFAU004_02600.
- ATP + H+ + GMP <=> ADP + GDP in the cytosol. Guanylate Kinase (EC 2.7.4.8), encoded by efc:EFAU004_00900 or efc:EFAU004_02625.
- NADPH + 2 H+ + GMP => NADP + NH3 + IMP in the cytosol. Inosine-5'-Phosphate:Nadp+ Oxidoreductase (Aminating) (EC 1.6.6.8, 1.7.1.7), encoded by efc:EFAU004_01096.
- H2O + IMP <=> Inosine + Phosphate in the cytosol. 5'-AMP nucleotidase (EC 3.1.3.5, 3.1.3.99), encoded by bmet:BMMGA3_14325 or pste:PSTEL_07250.
- H2O + Inosine <=> HYXN + beta-D-Ribofuranose in the cytosol. Inosinase (EC 3.2.2.1, 3.2.2.2), encoded by efu:HMPREF0351_12060.
- HYXN + Ribose 1-phosphate => Phosphate + Inosine in the cytosol. Inosine:Phosphate Alpha-D-Ribosyltransferase (EC 2.4.2.1, 2.4.2.15), encoded by efc:EFAU004_00085 or efc:EFAU004_00086.
- HYXN + deoxyribose-1-phosphate => Deoxyinosine + Phosphate in the cytosol. Deoxyinosine:orthophosphate ribosyltransferase (EC 2.4.2.1, 2.4.2.4), encoded by efc:EFAU004_00085 or efc:EFAU004_00086.
- H2O + H+ + Adenine <=> NH3 + HYXN in the cytosol. Adenine aminohydrolase (EC 3.5.4.2), encoded by efc:EFAU004_02519.
- PRPP + HYXN => PPi + H+ + IMP in the cytosol. Hypoxanthine Phosphoribosyltransferase (EC 2.4.2.8), encoded by efc:EFAU004_02600.
- H2O + NAD + IMP <=> NADH + H+ + XMP in the cytosol. IMP dehydrogenase (EC 1.1.1.205), encoded by tpie:A7C91_05305 or efc:EFAU004_02855 or tdn:Suden_0770.
- H2O + ATP + L-Glutamine + XMP => PPi + AMP + L-Glutamate + 3 H+ + GMP in the cytosol. GMP synthase (EC 6.3.5.2), encoded by efau:EFAU085_00036 or lsz:JCM16776_0247 or efu:HMPREF0351_12986.
- GTP + L-Aspartate + IMP => Phosphate + GDP + 2 H+ + Adenylosuccinate in the cytosol. ADENYLOSUCCINATE-SYNTHASE-RXN (EC 6.3.4.4), encoded by efc:EFAU004_00018.
- Adenylosuccinate <=> AMP + Fumarate in the cytosol. 6-N-(1,2-dicarboxyethyl)AMP AMP-lyase (EC 4.3.2.2), encoded by efc:EFAU004_01115.
- SAICAR <=> AICAR + Fumarate in the cytosol. 6-N-(1,2-Dicarboxyethyl)Amp Amp-Lyase (EC 4.3.2.2), encoded by efc:EFAU004_01115.
- 10-Formyltetrahydrofolate + AICAR <=> FAICAR + Tetrahydrofolate in the cytosol. 10-Formyltetrahydrofolate:5'-phosphoribosyl-5-amino-4- (EC 2.1.2.3), encoded by efc:EFAU004_01105.
- 10-Formyltetrahydrofolate + GAR <=> H+ + Tetrahydrofolate + N-Formyl-GAR in the cytosol. Phosphoribosylglycinamide Formyltransferase (EC 2.1.2.2), encoded by efc:EFAU004_01106.
- H2O + ATP + L-Glutamine + N-Formyl-GAR => ADP + Phosphate + L-Glutamate + H+ + 5'-Phosphoribosylformylglycinamidine in the cytosol. Phosphoribosylformylglycinamidine Synthase (EC 6.3.5.3), encoded by tnr:Thena_1233.
- 5'-Phosphoribosylformylglycinamidine + ATP <=> ADP + Phosphate + H+ + AIR in the cytosol. Phosphoribosylformylglycinamidine Cyclo-Ligase (EC 6.3.3.1), encoded by clt:CM240_2724 or efc:EFAU004_01107.
- AIR + ATP + H2CO3 => 5-phosphoribosyl-5-carboxyaminoimidazole + ADP + Phosphate + 2 H+ in the cytosol. 5-Amino-1-(5-Phospho-D-Ribosyl)Imidazole:Carbon-Dioxide Ligase (Adp-Forming) (EC 6.3.4.18), encoded by efc:EFAU004_01116.
- FAICAR => H2O + IMP in the cytosol. IMP 1,2-hydrolase (decyclizing) (EC 2.1.2.3, 3.5.4.10), encoded by efc:EFAU004_01105.
- H2O + Adenosine <=> Adenine + beta-D-Ribofuranose in the cytosol. N-Ribosyladenine Ribohydrolase (EC 3.2.2.1, 3.2.2.7), encoded by efu:HMPREF0351_12060.
- Phosphate + Adenosine <=> Adenine + Ribose 1-phosphate in the cytosol. Purine Nucleoside Phosphorylase (EC 2.4.2.1), encoded by efc:EFAU004_00085 or efc:EFAU004_00086.
- Adenine + deoxyribose-1-phosphate => Phosphate + Deoxyadenosine in the cytosol. Deoxyadenosine:orthophosphate ribosyltransferase (EC 2.4.2.1), encoded by efc:EFAU004_00085 or efc:EFAU004_00086.
- ATP + Deoxyadenosine <=> ADP + H+ + dAMP in the cytosol. ATP:deoxyadenosine 5'-phosphotransferase (EC 2.7.1.76), encoded by ldb:Ldb2196 or law:LACWKB8_1816.
- dAMP + H2O => Deoxyadenosine + Phosphate in the cytosol. 2'-Deoxyadenosine 5'-monophosphate phosphohydrolase (EC 3.1.3.5), encoded by marj:MARI_26670 or bmet:BMMGA3_14325 or pste:PSTEL_07250.
- ATP + H+ + dAMP <=> ADP + dADP in the cytosol. Atp:Damp Phosphotransferase (EC 2.7.4.11, 2.7.4.3), encoded by efc:EFAU004_00116.
- ADP + trdrd <=> dADP + H2O + trdox in the cytosol. 2'-Deoxyadenosine 5'-diphosphate:oxidized-thioredoxin (EC 1.17.4.1), encoded by efm:M7W_57 or efc:EFAU004_02440 or abi:Aboo_1160 or efc:EFAU004_02441 or jpo:G7058_09485.
- Phosphoenolpyruvate + H+ + dADP <=> dATP + Pyruvate in the cytosol. dATP:pyruvate 2-O-phosphotransferase (EC 2.7.1.40), encoded by efc:EFAU004_01291.
- GDP + Phosphoenolpyruvate + H+ <=> Pyruvate + GTP in the cytosol. GTP:pyruvate 2-O-phosphotransferase (EC 2.7.1.40), encoded by efc:EFAU004_01291.
- Phosphoenolpyruvate + H+ + dGDP <=> Pyruvate + dGTP in the cytosol. dATP:pyruvate O2-phosphotransferase (EC 2.7.1.40), encoded by efc:EFAU004_01291.
- dGTP + H2O => dGMP + PPi + 2 H+ in the cytosol. 2'-Deoxyguanosine 5'-triphosphate diphosphohydrolase (EC 3.6.1.-, 3.6.1.19), encoded by ntr:B0W44_04475 or hadh:FRZ61_49710 or gct:GC56T3_0826 or htq:FRZ44_51300.
- H2O + dGMP => Deoxyguanosine + Phosphate in the cytosol. 2'-Deoxyguanosine 5'-monophosphate phosphohydrolase (EC 3.1.3.5), encoded by marj:MARI_26670 or bmet:BMMGA3_14325 or pste:PSTEL_07250.
- H2O + dGTP <=> Triphosphate + Deoxyguanosine + H+ in the cytosol. dGTP triphosphohydrolase (EC 3.1.5.1), encoded by van:VAA_00069.
- ATP + H+ + dGMP <=> ADP + dGDP in the cytosol. Dgmp Phosphotransferase (EC 2.7.4.12, 2.7.4.8), encoded by efc:EFAU004_00900 or efc:EFAU004_02625.
- GDP + trdrd <=> dGDP + H2O + trdox in the cytosol. 2'-Deoxyguanosine 5'-diphosphate:oxidized-thioredoxin (EC 1.17.4.1), encoded by efm:M7W_57 or efc:EFAU004_02440 or abi:Aboo_1160 or efc:EFAU004_02441 or jpo:G7058_09485.
- ATP + dGDP <=> ADP + dGTP in the cytosol. Dgdp Phosphotransferase (EC 2.7.4.6), encoded by efc:EFAU004_00616.
- ATP + dADP <=> ADP + dATP in the cytosol. Dadp Phosphotransferase (EC 2.7.4.6), encoded by efc:EFAU004_00616.
- PRPP + Adenine => PPi + AMP + H+ in the cytosol. ADENPRIBOSYLTRAN-RXN (EC 2.4.2.7, 2.4.2.8), encoded by syf:Synpcc7942_2454 or efc:EFAU004_01013 or efc:EFAU004_02600.
- H2O + AMP <=> alpha-D-Ribose 5-phosphate + Adenine in the cytosol. Amp Phosphoribohydrolase (EC 3.2.2.4), encoded by pfz:AV641_14190.
- XAN + Ribose 1-phosphate => Phosphate + Xanthosine in the cytosol. Xanthosine:Orthophosphate Ribosyltransferase (EC 2.4.2.-, 2.4.2.1), encoded by efc:EFAU004_00085 or efc:EFAU004_00086.
- Guanine + Ribose 1-phosphate => Phosphate + Guanosine in the cytosol. Purine Nucleoside Phosphorylase (EC 2.4.2.1, 2.4.2.15), encoded by efc:EFAU004_00085 or efc:EFAU004_00086.
- deoxyribose-1-phosphate + Guanine => Phosphate + Deoxyguanosine in the cytosol. Deoxyguanosine:orthophosphate ribosyltransferase (EC 2.4.2.1, 2.4.2.4), encoded by efc:EFAU004_00085 or efc:EFAU004_00086.
- H2O + GTP => GMP + PPi + 2 H+ in the cytosol. GTP diphosphohydrolase (diphosphate-forming) (EC 3.6.1.19, 3.6.1.8), encoded by ntr:B0W44_04475 or hadh:FRZ61_49710 or gct:GC56T3_0826 or htq:FRZ44_51300.
- H2O + ATP => ADP + Phosphate + H+ in the cytosol. 3.6.4.9-RXN (EC 3.6.1.15, 3.6.1.3, 3.6.1.5), encoded by bmet:BMMGA3_09255 or brd:JL11_10595 or mmet:MCMEM_1083 or cfm:BJL90_02685 or ljh:LJP_1779 or saf:SULAZ_1426 or spoa:EQM13_00950 or ntr:B0W44_08030 or efc:EFAU004_01914 or gps:C427_1952 or efc:EFAU004_01915.
- H2O + AMP => Adenosine + Phosphate in the cytosol. 5'-Nucleotidase (EC 3.1.3.5), encoded by bmet:BMMGA3_14325 or pste:PSTEL_07250.
- ADP + 2 H+ + Carbamoylphosphate => ATP + CO2 + NH3 in the cytosol. ATP:carbamate phosphotransferase (EC 2.7.2.2), encoded by efc:EFAU004_01734.
- APS + PPi => ATP + Sulfate in the cytosol. Sulfate Adenylyltransferase (EC 2.7.7.4), encoded by fer:FNB15_04195 or rpe:RPE_1761 or nmv:NITMOv2_0338 or rpd:RPD_1153 or pmob:HG718_01310 or gak:X907_0578.
- ATP + APS <=> 3-phosphoadenylylsulfate + ADP + H+ in the cytosol. Adenylylsulfate Kinase (EC 2.7.1.25), encoded by fer:FNB15_04195 or rpe:RPE_1761 or nmv:NITMOv2_0338 or rpd:RPD_1153 or pmob:HG718_01310 or gak:X907_0578.
- ATP + AMP + H+ <=> 2 ADP in the cytosol. Adenylokinase (EC 2.7.4.3), encoded by efc:EFAU004_00116.
- Urate + NADH + O2 + H+ => 5-Hydroxyisourate + H2O + NAD in the cytosol. Urate,Nadh:Oxygen Oxidoreductase (5-Hydroxyisourate Forming) (EC 1.14.13.113), encoded by kgy:EHF36_08190.
- H2O + L-Glutamine + PRPP => 5-Phosphoribosylamine + PPi + L-Glutamate + H+ in the cytosol. Glutamine Ribosylpyrophosphate 5-Phosphate Amidotransferase (EC 2.4.2.14), encoded by efc:EFAU004_01108.
- ATP + Glycine + 5-Phosphoribosylamine => ADP + Phosphate + H+ + GAR in the cytosol. Phosphoribosylglycinamide Synthetase (EC 6.3.4.13), encoded by efc:EFAU004_01104.
- 5-Amino-4-imidazolecarboxyamide + PRPP => AICAR + PPi + H+ in the cytosol. 1-(5'-Phosphoribosyl)-5-Amino-4-Imidazolecarboxamide:Pyrophosphate Phosphoribosyltransferase (EC 2.4.2.7), encoded by syf:Synpcc7942_2454 or efc:EFAU004_01013.
- 5'-Phosphoribosyl-4-carboxy-5-aminoimidazole => H+ + 5-phosphoribosyl-5-carboxyaminoimidazole in the cytosol. 5-carboxyamino-1-(5-phospho-D-ribosyl)imidazole carboxymutase (EC 5.4.99.18), encoded by efc:EFAU004_01117.
- IDP + ATP <=> ADP + ITP in the cytosol. ATP:IDP phosphotransferase (EC 2.7.4.6), encoded by efc:EFAU004_00616.
- ITP + H2O => IMP + PPi + 2 H+ in the cytosol. Inosine 5'-triphosphate pyrophosphohydrolase (EC 3.6.1.-, 3.6.1.19, 3.6.1.8), encoded by ntr:B0W44_04475 or hadh:FRZ61_49710 or gct:GC56T3_0826 or htq:FRZ44_51300.
- =>. ATP:ADP phosphatransferase, encoded by efc:EFAU004_00616. Closed in the default model.
- ATP + GDP <=> ADP + GTP in the cytosol. Gdp Phosphotransferase (EC 2.7.4.6), encoded by efc:EFAU004_00616.
- dIDP + ATP <=> dITP + ADP in the cytosol. Atp:Didp Phosphotransferase (EC 2.7.4.6), encoded by efc:EFAU004_00616.
- dITP + H2O => dIMP + PPi + 2 H+ in the cytosol. 2'-Deoxyinosine-5'-triphosphate pyrophosphohydrolase (EC 3.6.1.-, 3.6.1.19), encoded by ntr:B0W44_04475 or hadh:FRZ61_49710 or gct:GC56T3_0826 or htq:FRZ44_51300.
- ATP + L-Aspartate + 5'-Phosphoribosyl-4-carboxy-5-aminoimidazole => ADP + Phosphate + 2 H+ + SAICAR in the cytosol. Phosphoribosylaminoimidazole-Succinocarboxamide Synthetase (EC 6.3.2.6), encoded by efc:EFAU004_01112.
- ADPribose + H2O => AMP + 2 H+ + ribose-5-phosphate in the cytosol. Adp-Ribose Pyrophosphatase (EC 3.6.1.-, 3.6.1.13, 3.6.1.21), encoded by efc:EFAU004_00530.
- 2',3'-Cyclic GMP + H2O <=> Gp + H+ in the cytosol. 2',3'-Cyclic GMP 3'-nucleotidohydrolase (EC 3.1.4.16), encoded by edu:LIU_04320.
- H2O + Gp => Phosphate + Guanosine in the cytosol. 3'-nucleotidase (GMP) (EC 3.1.3.6), encoded by edu:LIU_04320.
- 2',3'-Cyclic AMP + H2O <=> 3'-AMP + H+ in the cytosol. 2',3'-Cyclic AMP 3'-nucleotidohydrolase (EC 3.1.4.16), encoded by edu:LIU_04320.
- H2O + 3'-AMP => Phosphate + Adenosine in the cytosol. 3'-Adenosine monophosphate phosphohydrolase (EC 3.1.3.6), encoded by edu:LIU_04320.
- ATP + APS => Sulfate + H+ + AppppA in the cytosol. APS:ATP adenylyltransferase (EC 2.7.7.53), encoded by mmal:CKJ54_13250.
- AppppA + H2O <=> 2 ADP in the cytosol. Bis(5'-Nucleosyl)-Tetraphosphatase (Symmetrical) (EC 3.6.1.41), encoded by oih:OB1223.
- ATP + ADP => Phosphate + H+ + AppppA in the cytosol. ADP:ATP adenylyltransferase (EC 2.7.7.53), encoded by mmal:CKJ54_13250.